One subsystem of Clostridium scindens ATCC 35704 (cgj-tang/MAMBO_MCMC_run), a genome-scale metabolic model of [Clostridium] scindens ATCC 35704: 3 reactions and 1 gene.
The model file names no subsystems; reactions are grouped by the subsystem or pathway that their identifiers have in BiGG, VMH, KEGG or MetaCyc, so a group may be only a fragment of its pathway.

reaction | equation | compartment | EC | gene rule | PMID
GTP 7,8-8,9-dihydrolase Folate biosynthesis EC:3.5.4.16 | GTP + H2O => Formamidopyrimidine nucleoside triphosphate | cytosol | 3.5.4.16 | 0000000.0.peg.319 [g334] | -
2-Amino-4-hydroxy-6-(erythro-1,2,3-trihydroxypropyl) dihydropteridine triphosphate 7,8-8,9-dihydrolase Folate biosynthesis EC:3.5.4.16 | 7,8-dihydroneopterin 3'-triphosphate(4-) + H2O => 2,5-Diamino-6-(5-triphosphoryl-3,4-trihydroxy-2-oxopentyl)- amino-4-oxopyrimidine | cytosol | 3.5.4.16 | 0000000.0.peg.319 [g334] | -
GTP 7,8-8,9-dihydrolase Folate biosynthesis EC:3.5.4.16 | 2,5-Diaminopyrimidine nucleoside triphosphate => 2,5-Diamino-6-(5-triphosphoryl-3,4-trihydroxy-2-oxopentyl)- amino-4-oxopyrimidine | cytosol | 3.5.4.16 | 0000000.0.peg.319 [g334] | -

Subsystem: TETRAHYDROBIOPTERIN METABOLISM